A KEGG organism pathway
Organism: Streptococcus pneumoniae ATCC 700669 (serotype 23F ST81 lineage) (Prokaryotes > Bacteria > Bacilli > Streptococcus)
Genes are placed on KEGG's reference pathway by orthology. The organism may not use every step.

[Genes]
mutS (SPN23F21010): DNA mismatch repair protein MutS [K03555]
mutS2 (SPN23F03830): putative DNA mismatch repair protein [K07456]
mutL (SPN23F01710): DNA mismatch repair protein MutL [K03572]
SPN23F18640: putative restriction enzyme [K03573]
pcrA (SPN23F10080): putative ATP-dependent DNA helicase [K03657; EC 5.6.2.4]
SPN23F12470: putative DNA helicase II, UvrD [K03657; EC 5.6.2.4]
xseA (SPN23F11070): putative exodeoxyribonuclease VII large subunit [K03601; EC 3.1.11.6]
xseB (SPN23F11060): putative exodeoxyribonuclease VII small subunit [K03602; EC 3.1.11.6]
SPN23F05510: putative phosphoesterase [K07462; EC 3.1.-.-]
ssb (SPN23F15030): single strand binding protein (SSB) [K03111]
ssb (SPN23F15680): putative single-strand DNA-binding protein [K03111]
SPN23F19320: putative single stranded DNA-binding protein [K03111]
dnaE (SPN23F08170): DNA polymerase III alpha subunit [K02337; EC 2.7.7.7]
polC (SPN23F02600): DNA polymerase III PolC-type [K03763; EC 2.7.7.7]
dnaN (SPN23F00020): DNA polymerase III, beta chain [K02338; EC 2.7.7.7]
dnaH (SPN23F07880): DNA polymerase III subunit gamma/tau [K02343; EC 2.7.7.7]
SPN23F06870: putative DNA polymerase III delta subunit [K02340; EC 2.7.7.7]
holB (SPN23F08580): putative DNA polymerase III, delta' subunit [K02341; EC 2.7.7.7]
SPN23F09180: putative exonuclease [K02342; EC 2.7.7.7]
lig (SPN23F10380): DNA ligase [K01972; EC 6.5.1.2]

This pathway is Mismatch repair - Streptococcus pneumoniae ATCC 700669 (serotype 23F ST81 lineage).
KEGG pathway sne03430
Class: Genetic Information Processing > Replication and repair
